Pathway: Mycolic acid biosynthesis - Streptococcus pneumoniae 670-6B (serotype 6B)
KEGG pathway snb00074
Organism: Streptococcus pneumoniae 670-6B (serotype 6B) (Prokaryotes > Bacteria > Bacilli > Streptococcus)
Derived from the reference map by orthology, which does not show that the pathway is active here.
Class: Metabolism > Lipid metabolism

Mycolic acids are alpha-alkyl, beta-hydroxy long-chain fatty acids, which are essential components of the cell walls of mycobacteria and related bacteria such as Nocardia and Rhodococcus. The structures of mycolic acids are composed of a meromycolic chain and an alpha-branch. Functional groups and carbon chain lengths vary depending on the genus, species and strain levels of bacteria. Corynebacteria also synthesize mycolic acids, called corynomycolic acids, which are shorter and less modified than mycobacterial mycolic acids. In mycobacteria, the biosynthetic pathway starts with de novo synthesis and elongation of fatty acids by FAS I and FAS II, respectively. FAS II products undergo further elongation, desaturation and modification to produce meromycolic acids, while carboxylation of very-long-chain acyl-CoA further elongated by FAS I yields carboxyacyl-CoA (alpha-branch). Mycolic beta-ketoester formed by condensation of the activated meromycolic chain and the carboxylated acyl chain, upon reduction, leads to the mature mycolate, TMM (trehalose monomycolate). Mycolyltransferase (Ag85) then catalyzes the transfer of a mycolate from TMM to the cell wall arabinogalactan and to other TMMs to form mAGP and TDM (trehalose dimycolate), respectively.

Reactions
Malonyl-CoA + Acyl-carrier protein => Malonyl-[acyl-carrier protein]. Malonyl-CoA + Acyl-carrier protein <=> CoA + Malonyl-[acyl-carrier protein] (R01626, EC 2.3.1.39). Catalysed by [acyl-carrier-protein] S-malonyltransferase: fabD (SP670_0494).
Apo-[acyl-carrier protein] => Acyl-carrier protein. CoA + Apo-[acyl-carrier protein] <=> Adenosine 3',5'-bisphosphate + Acyl-carrier protein (R01625, EC 2.7.8.7). Catalysed by holo-[acyl-carrier protein] synthase: acpS (SP670_1790).

Other genes on the map
SP670_0115: conserved domain protein [K02078]
SP670_0492: conserved domain protein [K02078]
